2702.191 (emmamglass/Gardnerella_Pangenome): Pantothenate and CoA biosynthesis
Organism: Gardnerella vaginalis
8 reactions and 7 genes.
The model file names no subsystems; reactions are grouped by the subsystem or pathway that their identifiers have in BiGG, VMH, KEGG or MetaCyc, so a group may be only a fragment of its pathway.
Identifiers like gvh:HMPREF9231_0674 are KEGG genes, often of other species, which seem to stand in for this genome's matching genes.

- 2 Pyruvate + H+ => ALCTT + CO2 in the cytosol. Acetolactate Synthase (EC 2.2.1.6), encoded by gvh:HMPREF9231_0674.
- Pantetheine + ATP <=> Phosphopantetheine + ADP + H+ in the cytosol. ATP:pantothenate 4'-phosphotransferase (EC 2.7.1.33, 2.7.1.34), encoded by gvh:HMPREF9231_0649.
- Phosphopantetheine + ATP => Dephospho-CoA + PPi in the cytosol. Pantetheine-Phosphate Adenylyltransferase (EC 2.7.7.3), encoded by gvh:HMPREF9231_0402.
- ATP + Dephospho-CoA => ADP + CoA + H+ in the cytosol. Dephospho-Coa Kinase (EC 2.7.1.24), encoded by gvh:HMPREF9231_0594 or gva:HMPREF0424_0605.
- PAN + ATP <=> 4-phosphopantothenate + ADP + H+ in the cytosol. ATP:pantothenate 4'-phosphotransferase (EC 2.7.1.33), encoded by gvh:HMPREF9231_0649.
- N-Pantothenoylcysteine + ATP <=> (R)-4'-Phosphopantothenoyl-L-cysteine + ADP + H+ in the cytosol. ATP:pantothenate 4'-phosphotransferase (EC 2.7.1.33), encoded by gvh:HMPREF9231_0649.
- apo-ACP + CoA <=> Adenosine 3-5-bisphosphate + ACP in the cytosol. CoA:apo-[acyl-carrier-protein] pantetheinephosphotransferase (EC 2.7.8.-, 2.7.8.7), encoded by gvh:HMPREF9231_0309.
- Pantoate + NADP <=> 2-Dehydropantoate + NADPH + H+ in the cytosol. (R)-Pantoate:NADP+ 2-oxidoreductase (EC 1.1.1.169), encoded by gvh:HMPREF9231_0081.